One subsystem of Alcanivorax-pacificus (paromita98/RECONSTRUCTION-OF-GENOME-SCALE-METABOLIC-MODEL), a genome-scale metabolic model of Isoalcanivorax pacificus: 4 reactions and 6 genes.

1. L-2-Aminoadipate-6-semialdehyde:NAD(P)+ 6-oxidoreductase, EC 1.2.1.31
   PPi + alpha-Aminoadipoyl-C6-AMP -> ATP + L-2-Aminoadipate  (cytosol)
   Genes: NZ_CP004387_1_1159626_1162745 or NZ_CP004387_1_1170067_1177032 or NZ_CP004387_1_1174996_1180008 or NZ_CP004387_1_1179253_1184508 or NZ_CP004387_1_1184816_1187992 or NZ_CP004387_1_1184903_1192474

2. L-2-Aminoadipate:2-oxoglutarate aminotransferase, EC 2.6.1.39
   2-Oxoglutarate + L-2-Aminoadipate <-> L-Glutamate + 2-Oxoadipate  (cytosol)

3. L-2-Aminoadipate-6-semialdehyde:NAD+ 6-oxidoreductase, EC 1.2.1.31
   H2O + NAD + 2-Aminoadipate 6-semialdehyde <-> 2 H+ + NADH + L-2-Aminoadipate  (cytosol)
   Genes: NZ_CP004387_1_1159626_1162745 or NZ_CP004387_1_1170067_1177032 or NZ_CP004387_1_1174996_1180008 or NZ_CP004387_1_1179253_1184508 or NZ_CP004387_1_1184816_1187992 or NZ_CP004387_1_1184903_1192474

4. L-2-Aminoadipate-6-semialdehyde:NADP+ 6-oxidoreductase, EC 1.2.1.31
   H2O + NADP + 2-Aminoadipate 6-semialdehyde <-> 2 H+ + NADPH + L-2-Aminoadipate  (cytosol)
   Genes: NZ_CP004387_1_1159626_1162745 or NZ_CP004387_1_1170067_1177032 or NZ_CP004387_1_1174996_1180008 or NZ_CP004387_1_1179253_1184508 or NZ_CP004387_1_1184816_1187992 or NZ_CP004387_1_1184903_1192474

Subsystem: L-lysine degradation II (L-pipecolate pathway)